Reactions with no subsystem in an organism or community that the file does not name (part 1 of 3)
Subsystem of Graphocephala_iNA629 (na423/Hemipteran.models), a genome-scale metabolic model of an organism or community that the file does not name. It holds 673 reactions.

1. 1-pyrroline-5-carboxylate dehydrogenase
   NAD+ + 2 H2O + 1-Pyrroline-5-carboxylate → L-Glutamate + H+ + NADH  (sulcia) Closed in the default model.

2. Glutamate 5 semialdehyde dehydrogenase
   L-Glutamate + 2 H+ + NADH → L-Glutamate 5-semialdehyde + NAD+ + H2O  (sulcia) Closed in the default model.

3. N-acetylglutamate synthase
   L-Glutamate + Acetyl-CoA → H+ + CoA + N-Acetyl-L-glutamate  (sulcia)

4. acetylglutamate kinase
   ATP + N-Acetyl-L-glutamate → ADP + N-Acetyl-L-glutamyl 5-phosphate  (sulcia)

5. N-acetyl-g-glutamyl-phosphate reductase
   H+ + N-Acetyl-L-glutamyl 5-phosphate + NADPH ⇌ Phosphate + N-Acetyl-L-glutamate 5-semialdehyde + NADP+  (sulcia)

6. acetylornithine transaminase
   L-Glutamate + N-Acetyl-L-glutamate 5-semialdehyde ⇌ N2-Acetyl-L-ornithine + 2-Oxoglutarate  (sulcia)

7. acetylornithine deacetylase
   H2O + N2-Acetyl-L-ornithine → Acetate + Ornithine  (sulcia)

8. ornithine carbamoyltransferase
   Carbamoyl phosphate + Ornithine ⇌ H+ + Phosphate + L-Citrulline  (sulcia)

9. argininosuccinate synthase
   ATP + L-Citrulline + L-Aspartate → H+ + AMP + N(omega)-(L-Arginino)succinate + Diphosphate  (sulcia)

10. argininosuccinate lyase
   N(omega)-(L-Arginino)succinate ⇌ L-Arginine + Fumarate  (sulcia)

11. Biomass objective function
   0.37901 L-Glutamate + 5e-05 NADH + 0.00215 NAD+ + 38.1718 H2O + 45.7256 ATP + 0.1607 L-Glutamine + 5e-05 Acetyl-CoA + 6e-06 CoA + 0.0004 NADPH + 0.00013 NADP+ + 0.28334 L-Aspartate + 0.001 AMP + 0.21594 L-Arginine + 3e-06 Succinyl-CoA + 0.43881 L-Lysine + 0.25236 L-Threonine + 0.32982 L-Serine + 0.03107 L-Tryptophan + 0.15598 L-Phenylalanine + 0.43019 L-Isoleucine + 0.36104 L-Valine + 0.42814 L-Leucine + 0.03231 L-Cysteine + 0.3208 L-Alanine + 5e-05 [2Fe-2S] iron-sulfur cluster + 5e-05 acyl carrier protein + 0.14595 L-Methionine + 0.27238 L-Asparagine + 0.32163 Glycine + 0.082 L-Histidine + 0.15415 L-Proline + 0.12909 L-Tyrosine + 0.039055 dATP + 0.011138 dCTP + 0.011138 dGTP + 0.039055 dTTP + 0.126 CTP + 0.203 GTP + 0.136 UTP + 5e-05 Thiamine diphosphate → 45.5608 H+ + 45.5608 ADP + 45.5628 Phosphate + 0.7302 Diphosphate  (sulcia)

12. aspartate transaminase
   L-Glutamate + Oxaloacetate ⇌ 2-Oxoglutarate + L-Aspartate  (sulcia)

13. succinyldiaminopimelate transaminase
   L-Glutamate + N-Succinyl-2-L-amino-6-oxoheptanedioate ⇌ 2-Oxoglutarate + N-Succinyl-LL-2,6-diaminoheptanedioate  (sulcia)

14. phenylalanine transaminase
   L-Glutamate + Phenylpyruvate ⇌ 2-Oxoglutarate + L-Phenylalanine  (sulcia)

15. valine transaminase
   L-Glutamate + 3-Methyl-2-oxobutanoate ⇌ 2-Oxoglutarate + L-Valine  (sulcia)

16. 2-oxoglutarate ferredoxin oxidoreductase
   CoA + 2-Oxoglutarate + ferredoxin (oxidized form 4:2) → H+ + Succinyl-CoA + CO2 + ferredoxin (reduced form 4:2)  (sulcia)

17. tetrahydrodipicolinate succinylase
   H2O + 2,3,4,5-Tetrahydrodipicolinate + Succinyl-CoA → CoA + N-Succinyl-2-L-amino-6-oxoheptanedioate  (sulcia)

18. succinyl-CoA synthetase (ADP-forming)
   ADP + Phosphate + Succinyl-CoA ⇌ ATP + CoA + Succinate  (sulcia)

19. 2-Oxogluterate dehydrogenase
   NAD+ + CoA + 2-Oxoglutarate → NADH + Succinyl-CoA + CO2  (sulcia)

20. succinyl-diaminopimelate desuccinylase
   H2O + N-Succinyl-LL-2,6-diaminoheptanedioate → LL-2,6-Diaminoheptanedioate + Succinate  (sulcia)

21. diaminopimelate epimerase
   LL-2,6-Diaminoheptanedioate ⇌ meso-2,6-Diaminoheptanedioate  (sulcia)

22. diaminopimelate decarboxylase
   H+ + meso-2,6-Diaminoheptanedioate → CO2 + L-Lysine  (sulcia)

23. aspartate kinase
   ATP + L-Aspartate ⇌ ADP + 4-Phospho-L-aspartate  (sulcia)

24. aspartate-semialdehyde dehydrogenase
   H+ + NADPH + 4-Phospho-L-aspartate ⇌ Phosphate + NADP+ + L-Aspartate 4-semialdehyde  (sulcia)

25. dihydrodipicolinate synthase
   L-Aspartate 4-semialdehyde + Pyruvate → H+ + 2 H2O + 2,3-Dihydrodipicolinate  (sulcia)

26. dihydrodipicolinate reductase (NADPH)
   H+ + NADPH + 2,3-Dihydrodipicolinate → NADP+ + 2,3,4,5-Tetrahydrodipicolinate  (sulcia)

27. homoserine dehydrogenase (NADPH)
   H+ + NADPH + L-Aspartate 4-semialdehyde ⇌ NADP+ + L-Homoserine  (sulcia)

28. homoserine kinase
   ATP + L-Homoserine → H+ + ADP + O-Phospho-L-homoserine  (sulcia)

29. threonine synthase
   H2O + O-Phospho-L-homoserine → Phosphate + L-Threonine  (sulcia)

30. L-threonine deaminase
   L-Threonine → 2-Oxobutanoate + Ammonium  (sulcia)

31. 2-aceto-2-hydroxybutanoate synthase
   H+ + Pyruvate + 2-Oxobutanoate → CO2 + (S)-2-Aceto-2-hydroxybutanoate  (sulcia)

32. ketol-acid reductoisomerase (2-Acetolactate)
   H+ + NADPH + (S)-2-Aceto-2-hydroxybutanoate ⇌ NADP+ + (R)-2,3-Dihydroxy-3-methylpentanoate  (sulcia)

33. Dihydroxy-acid dehydratase (2,3-dihydroxy-3 DASH Methylpentanoate)
   (R)-2,3-Dihydroxy-3-methylpentanoate → H2O + (S)-3-Methyl-2-oxopentanoate  (sulcia)

34. isoleucine transaminase
   L-Glutamate + (S)-3-Methyl-2-oxopentanoate → 2-Oxoglutarate + L-Isoleucine  (sulcia)

35. leucine transaminase (irreversible)
   L-Glutamate + 4-Methyl-2-oxopentanoate → 2-Oxoglutarate + L-Leucine  (sulcia)

36. Glutamate semialdehyde conversion
   H+ + H2O + 1-Pyrroline-5-carboxylate → L-Glutamate 5-semialdehyde  (sulcia) Closed in the default model.

37. carbamoyl-phosphate synthase (glutamine-hydrolysing)
   H2O + 2 ATP + L-Glutamine + Bicarbonate → L-Glutamate + 2 H+ + 2 ADP + Carbamoyl phosphate + Phosphate  (sulcia)

38. phosphoribosylpyrophosphate synthetase
   ATP + alpha-D-Ribose 5-phosphate → H+ + AMP + 5-Phospho-alpha-D-ribose 1-diphosphate  (sulcia)

39. anthranilate phosphoribosyltransferase
   5-Phospho-alpha-D-ribose 1-diphosphate + Anthranilate → Diphosphate + N-(5-Phospho-D-ribosyl)anthranilate  (sulcia)

40. phosphoribosylanthranilate isomerase (irreversible)
   N-(5-Phospho-D-ribosyl)anthranilate → 1-(2-Carboxyphenylamino)-1-deoxy-D-ribulose 5-phosphate  (sulcia)

41. indole-3-glycerol-phosphate synthase
   H+ + 1-(2-Carboxyphenylamino)-1-deoxy-D-ribulose 5-phosphate → H2O + CO2 + C-(3-Indolyl)-glycerol 3-phosphate  (sulcia)

42. tryptophan synthase (indoleglycerol phosphate)
   C-(3-Indolyl)-glycerol 3-phosphate + L-Serine → H2O + Glyceraldehyde 3-phosphate + L-Tryptophan  (sulcia)

43. fructose-bisphosphate aldolase
   D-Fructose 1,6-bisphosphate ⇌ Glyceraldehyde 3-phosphate + Dihydroxyacetone phosphate  (sulcia)

44. Sedoheptulose 1,7-bisphosphate D-glyceraldehyde-3-phosphate-lyase
   Sedoheptulose 1,7-bisphosphate ⇌ D-Erythrose 4-phosphate + Dihydroxyacetone phosphate  (sulcia)

45. 3-deoxy-D-arabino-heptulosonate 7-phosphate synthetase
   H2O + D-Erythrose 4-phosphate + Phosphoenolpyruvate → Phosphate + 2-Dehydro-3-deoxy-D-arabino-heptonate 7-phosphate  (sulcia)

46. 3-dehydroquinate synthase
   2-Dehydro-3-deoxy-D-arabino-heptonate 7-phosphate → Phosphate + 3-Dehydroquinate  (sulcia)

47. 3-dehydroquinate dehydratase, irreversible
   3-Dehydroquinate → H2O + 3-Dehydroshikimate  (sulcia)

48. shikimate dehydrogenase
   H+ + NADPH + 3-Dehydroshikimate ⇌ NADP+ + Shikimate  (sulcia)

49. shikimate kinase
   ATP + Shikimate → H+ + ADP + Shikimate 5-phosphate  (sulcia)

50. 3-phosphoshikimate 1-carboxyvinyltransferase
   Phosphoenolpyruvate + Shikimate 5-phosphate ⇌ Phosphate + 5-O-(1-Carboxyvinyl)-3-phosphoshikimate  (sulcia)

51. chorismate synthase
   5-O-(1-Carboxyvinyl)-3-phosphoshikimate → Phosphate + Chorismate  (sulcia)

52. anthranilate synthase
   L-Glutamine + Chorismate → L-Glutamate + H+ + Pyruvate + Anthranilate  (sulcia)

53. acetolactate synthase
   H+ + 2 Pyruvate → CO2 + (S)-2-Acetolactate  (sulcia)

54. ketol-acid reductoisomerase (2,3-dihydroxy-3-methylbutanoate)
   H+ + NADPH + (S)-2-Acetolactate ⇌ NADP+ + (R)-2,3-Dihydroxy-3-methylbutanoate  (sulcia)

55. dihydroxy-acid dehydratase (2,3-dihydroxy-3 DASH Methylbutanoate)
   (R)-2,3-Dihydroxy-3-methylbutanoate → H2O + 3-Methyl-2-oxobutanoate  (sulcia)

56. 2-isopropylmalate synthase
   H2O + Acetyl-CoA + 3-Methyl-2-oxobutanoate → H+ + CoA + 3-Carboxy-3-hydroxy-4-methylpentanoate  (sulcia)

57. 2-isopropylmalate hydratase
   3-Carboxy-3-hydroxy-4-methylpentanoate ⇌ H2O + 2-Isopropylmaleate  (sulcia)

58. 3-isopropylmalate dehydratase
   H2O + 2-Isopropylmaleate ⇌ 3-Carboxy-2-hydroxy-4-methylpentanoate  (sulcia)

59. 3-isopropylmalate dehydrogenase
   NAD+ + 3-Carboxy-2-hydroxy-4-methylpentanoate → H+ + NADH + 3-Carboxy-4-methyl-2-oxopentanoate  (sulcia)

60. 2-Oxo-4-methyl-3-carboxypentanoate decarboxylation
   H+ + 3-Carboxy-4-methyl-2-oxopentanoate → CO2 + 4-Methyl-2-oxopentanoate  (sulcia)

61. pyruvate dehydrogenase
   NAD+ + CoA + Pyruvate → NADH + Acetyl-CoA + CO2  (sulcia)

62. chorismate mutase
   Chorismate → Prephenate  (sulcia)

63. prephenate dehydratase
   H+ + Prephenate → H2O + CO2 + Phenylpyruvate  (sulcia)

64. transaldolase
   Glyceraldehyde 3-phosphate + Sedoheptulose 7-phosphate ⇌ D-Erythrose 4-phosphate + D-Fructose 6-phosphate  (sulcia)

65. transketolase
   D-Erythrose 4-phosphate + D-Xylulose 5-phosphate ⇌ Glyceraldehyde 3-phosphate + D-Fructose 6-phosphate  (sulcia)

66. phosphofructokinase
   ATP + D-Fructose 6-phosphate → H+ + ADP + D-Fructose 1,6-bisphosphate  (sulcia)

67. glyceraldehyde-3-phosphate dehydrogenase
   NAD+ + Phosphate + Glyceraldehyde 3-phosphate ⇌ H+ + NADH + 3-Phospho-D-glyceroyl phosphate  (sulcia)

68. transketolase
   alpha-D-Ribose 5-phosphate + D-Xylulose 5-phosphate ⇌ Glyceraldehyde 3-phosphate + Sedoheptulose 7-phosphate  (sulcia)

69. phosphofructokinase (s7p)
   ATP + Sedoheptulose 7-phosphate → H+ + ADP + Sedoheptulose 1,7-bisphosphate  (sulcia)

70. tryptophan synthase (indoleglycerol phosphate)
   C-(3-Indolyl)-glycerol 3-phosphate → Glyceraldehyde 3-phosphate + Indole  (sulcia)

71. tryptophan synthase (indole)
   L-Serine + Indole → H2O + L-Tryptophan  (sulcia)

72. 2-Octaprenyl-6-methoxy-benzoquinol methylase
   2-Octaprenyl-6-methoxy-1,4-benzoquinol + S-Adenosyl-L-methionine → H+ + 2-Octaprenyl-3-methyl-6-methoxy- 1,4-benzoquinol + S-Adenosyl-L-homocysteine  (sulcia)

73. Octaprenyl pyrophosphate synthase
   Farnesyl diphosphate + 5 Isopentenyl diphosphate → 5 Diphosphate + all-trans-Octaprenyl diphosphate  (sulcia)

74. 1,4-dihydroxy-2-naphthoate octaprenyltransferase
   H+ + all-trans-Octaprenyl diphosphate + 1,4-Dihydroxy-2-naphthoate → Diphosphate + CO2 + 2-Demethylmenaquinol 8  (sulcia)

75. S-adenosylmethione:2-demthylmenaquinole methyltransferase (menaquinone 8)
   S-Adenosyl-L-methionine + 2-Demethylmenaquinol 8 → H+ + S-Adenosyl-L-homocysteine + Menaquinol 8  (sulcia)

76. malic enzyme (NADP)
   NADP+ + L-Malate → NADPH + Pyruvate + CO2  (sulcia)

77. NADH dehydrogenase (ubiquinone-8 )
   H+ + NADH + Ubiquinone-8 → NAD+ + Ubiquinol-8  (sulcia)

78. 3-oxoacyl-[acyl-carrier-protein] synthase (n-C10:0)
   H+ + Malonyl-[acyl-carrier protein] + Octanoyl-ACP (n-C8:0ACP) → CO2 + 3-Oxodecanoyl-[acyl-carrier protein] + acyl carrier protein  (sulcia)

79. Lipoyl(octanoyl) transferase
   H+ + Octanoyl-ACP (n-C8:0ACP) → acyl carrier protein + octanoate (protein bound)  (sulcia)

80. Lipoate synthase
   H+ + NAD+ + [4Fe-4S] iron-sulfur cluster + 2 S-Adenosyl-L-methionine + octanoate (protein bound) → NADH + [2Fe-2S] iron-sulfur cluster + 2 Fe2+ + 2 5-Deoxyadenosine + lipoate (protein bound) + 2 L-Methionine  (sulcia)

81. SUF [2Fe-2S] Synthesis II
   H2O + ATP + 2 SufSE with bound sulfur + SufBCD with bound [2Fe-2S] cluster + FADH2 + 2 Fe2+ → 7 H+ + ADP + Phosphate + 2 SufSE sulfur acceptor complex + FAD + SufBCD with two bound [2Fe-2S] clusters  (sulcia)

82. SUF [4Fe-4S] Reduction
   2 H+ + FADH2 + SufBCD with two bound [2Fe-2S] clusters → FAD + SufBCD with bound [4Fe-4S] cluster  (sulcia)

83. SUF [4Fe-4S] Transfer
   4 H+ + SufBCD with bound [4Fe-4S] cluster → SufBCD scaffold complex + [4Fe-4S] iron-sulfur cluster  (sulcia)

84. SUF [2Fe-2S] regeneration
   H2O + ATP + SufSE with bound sulfur + [2Fe-1S] desulfurated iron-sulfur cluster + SufBCD scaffold complex → 5 H+ + ADP + Phosphate + SufSE sulfur acceptor complex + SufBCD with bound [2Fe-2S] cluster  (sulcia)

85. SUF [2Fe-2S] Transfer
   4 H+ + SufBCD with bound [2Fe-2S] cluster → SufBCD scaffold complex + [2Fe-2S] iron-sulfur cluster  (sulcia)

86. SUF [2Fe-2S] Synthesis
   H2O + ATP + 2 SufSE with bound sulfur + SufBCD scaffold complex + FADH2 + 2 Fe2+ → 7 H+ + ADP + Phosphate + 2 SufSE sulfur acceptor complex + SufBCD with bound [2Fe-2S] cluster + FAD  (sulcia)

87. SUF Cysteine desulfuration
   L-Cysteine + SufSE sulfur acceptor complex → L-Alanine + SufSE with bound sulfur  (sulcia)

88. aminopeptidase (pro-gly)
   H2O + L-Prolinylglycine → Glycine + L-Proline  (baumannia)

89. glycine hydroxymethyltransferase, reversible
   L-Serine + 5,6,7,8-Tetrahydrofolate ⇌ H2O + Glycine + 5,10-Methylenetetrahydrofolate  (baumannia)

90. glutathione synthetase
   Glycine + ATP + gamma-L-Glutamyl-L-cysteine → Phosphate + ADP + H+ + Reduced glutathione  (baumannia)

91. glutaredoxin reductase
   glutaredoxin (oxidized) + 2 Reduced glutathione → glutaredoxin (reduced) + Oxidized glutathione  (baumannia)

92. phosphoadenylyl-sulfate reductase (glutaredoxin)
   3-Phosphoadenylyl sulfate + glutaredoxin (reduced) → 2 H+ + Adenosine 3,5-bisphosphate + Sulfite + glutaredoxin (oxidized)  (baumannia)

93. 3',5'-bisphosphate nucleotidase
   H2O + Adenosine 3,5-bisphosphate → Phosphate + AMP  (baumannia)

94. sulfite reductase (NADPH2)
   5 H+ + Sulfite + 3 NADPH → 3 H2O + Hydrogen sulfide + 3 NADP+  (baumannia)

95. cysteine synthase
   Hydrogen sulfide + O-Acetyl-L-serine → H+ + Acetate + L-Cysteine  (baumannia)

96. acetate kinase
   ADP + Acetyl phosphate ⇌ ATP + Acetate  (baumannia)

97. Cysteine Desulfhydrase
   H2O + L-Cysteine → Hydrogen sulfide + Ammonium + Pyruvate  (baumannia)

98. 1-deoxy-D-xylulose 5-phosphate synthase
   H+ + Pyruvate + Glyceraldehyde 3-phosphate → CO2 + 1-deoxy-D-xylulose 5-phosphate  (baumannia)

99. Pyridoxine 5'-phosphate synthase
   NAD+ + O-Phospho-4-hydroxy-L-threonine + 1-deoxy-D-xylulose 5-phosphate → 2 H2O + Phosphate + H+ + NADH + CO2 + Pyridoxine 5-phosphate  (baumannia)

100. pyridoxine 5'-phosphate oxidase
   O2 + Pyridoxine 5-phosphate → Hydrogen peroxide + Pyridoxal 5-phosphate  (baumannia)

101. Biomass objective function
   0.37901 L-Glutamate + 0.28334 L-Aspartate + 44.8032 H2O + 0.32163 Glycine + 0.15415 L-Proline + 45.7256 ATP + 0.203 GTP + 0.0004 NADPH + 0.00013 NADP+ + 5e-05 Acetyl-CoA + 0.32982 L-Serine + 6e-06 CoA + 0.03231 L-Cysteine + 0.001 AMP + 0.1607 L-Glutamine + 0.00215 NAD+ + 0.082 L-Histidine + 5e-05 NADH + 0.14595 L-Methionine + 5e-05 5,6,7,8-Tetrahydrofolate + 0.001 Riboflavin + 1e-05 FAD + 5e-05 Reduced FMN + 5e-05 acyl carrier protein + 0.3208 L-Alanine + 5e-05 [2Fe-2S] iron-sulfur cluster + 5e-05 Biotin + 0.126 CTP + 5e-05 Heme O + 5e-05 Pyridoxal 5-phosphate + 0.12909 L-Tyrosine + 5e-05 Thiamine diphosphate + 5e-05 Reduced glutathione + 0.136 UTP + 0.019938 dGTP + 0.02995 dATP + 0.019938 dCTP + 0.02995 dTTP + 5e-05 Undecaprenyl diphosphate + 0.0276 two linked disacharide pentapeptide murein units (uncrosslinked, middle of chain) + 0.0276 three linked disacharide pentapeptide murein units (uncrosslinked, middle of chain) + 0.0276 three disacharide linked murein units (pentapeptide crosslinked tetrapeptide (A2pm->D-ala) tetrapeptide corsslinked tetrapeptide (A2pm->D-ala)) (middle of chain) + 0.0276 two disacharide linked murein units, pentapeptide crosslinked tetrapeptide (A2pm->D-ala) (middle of chain) + 0.0276 two disacharide linked murein units, pentapeptide corsslinked tripeptide (A2pm->A2pm) (middle of chain) + 0.00645 Phosphatidylglycerol (dihexadecanoyl, n-C16:0) + 0.00645 Cardiolipin (tetrahexadecanoyl, n-C16:0) + 0.00645 phosphatidylethanolamine (dihexadecanoyl, n-C16:0) + 0.00645 Phosphatidylglycerol (dihexadec-9-enoyl, n-C16:1) + 0.00645 Cardiolipin (tetrahexadec-9-enoyl, n-C16:1) + 0.00645 phosphatidylethanolamine (dihexadec-9enoyl, n-C16:1) + 0.00645 Phosphatidylglycerol (dioctadecanoyl, n-C18:0) + 0.00645 Cardiolipin (tetraoctadecanoyl, n-C18:0) + 0.00645 phosphatidylethanolamine (dioctadecanoyl, n-C18:0) + 0.00645 Phosphatidylglycerol (dioctadec-11-enoyl, n-C18:1) + 0.00645 Cardiolipin (tetraoctadec-11-enoyl, n-C18:1) + 0.00645 phosphatidylethanolamine (dioctadec-11-enoyl, n-C18:1) + 0.21594 L-Arginine + 0.27238 L-Asparagine + 0.43019 L-Isoleucine + 0.42814 L-Leucine + 0.43881 L-Lysine + 0.15598 L-Phenylalanine + 0.25236 L-Threonine + 0.03107 L-Tryptophan + 0.36104 L-Valine → 45.5628 Phosphate + 0.7302 Diphosphate + 45.5608 ADP + 45.5608 H+  (baumannia)

102. thiazole phosphate synthesis
   ATP + H+ + NADPH + 1-deoxy-D-xylulose 5-phosphate + IscS with bound sulfur + dehydroglycine → 2 H2O + Diphosphate + NADP+ + AMP + CO2 + IscS sulfur acceptor protein + 4-Methyl-5-(2-phosphoethyl)-thiazole  (baumannia)

103. thiamine-phosphate diphosphorylase
   H+ + 2-Methyl-4-amino-5-hydroxymethylpyrimidine diphosphate + 4-Methyl-5-(2-phosphoethyl)-thiazole → Diphosphate + Thiamin monophosphate  (baumannia)

104. thiamine-phosphate kinase
   ATP + Thiamin monophosphate → ADP + Thiamine diphosphate  (baumannia)

105. ISC Cysteine desulfuration
   L-Cysteine + IscS sulfur acceptor protein → L-Alanine + IscS with bound sulfur  (baumannia)

106. 8-amino-7-oxononanoate synthase
   Pimeloyl-[acyl-carrier protein] + L-Alanine → CO2 + acyl carrier protein + 8-Amino-7-oxononanoate  (baumannia)

107. adenosylmethionine-8-amino-7-oxononanoate transaminase
   S-Adenosyl-L-methionine + 8-Amino-7-oxononanoate ⇌ S-Adenosyl-4-methylthio-2-oxobutanoate + 7,8-Diaminononanoate  (baumannia)

108. dethiobiotin synthase
   ATP + CO2 + 7,8-Diaminononanoate → Phosphate + ADP + 3 H+ + Dethiobiotin  (baumannia)

109. Biotin synthase
   S-Adenosyl-L-methionine + Dethiobiotin + [2Fe-2S] iron-sulfur cluster → H+ + L-Methionine + [2Fe-1S] desulfurated iron-sulfur cluster + Biotin + 5-Deoxyadenosine  (baumannia)

110. SUF [2Fe-2S] regeneration
   H2O + ATP + [2Fe-1S] desulfurated iron-sulfur cluster + SufBCD scaffold complex + SufSE with bound sulfur → Phosphate + ADP + 5 H+ + SufBCD with bound [2Fe-2S] cluster + SufSE sulfur acceptor complex  (baumannia)

111. SUF [2Fe-2S] Transfer
   4 H+ + SufBCD with bound [2Fe-2S] cluster → [2Fe-2S] iron-sulfur cluster + SufBCD scaffold complex  (baumannia)

112. SUF [2Fe-2S] Synthesis
   H2O + ATP + FADH2 + SufBCD scaffold complex + 2 SufSE with bound sulfur + 2 Fe2+ → Phosphate + ADP + 7 H+ + FAD + SufBCD with bound [2Fe-2S] cluster + 2 SufSE sulfur acceptor complex  (baumannia)

113. SUF [2Fe-2S] Synthesis II
   H2O + ATP + FADH2 + 2 SufSE with bound sulfur + SufBCD with bound [2Fe-2S] cluster + 2 Fe2+ → Phosphate + ADP + 7 H+ + FAD + 2 SufSE sulfur acceptor complex + SufBCD with two bound [2Fe-2S] clusters  (baumannia)

114. SUF [4Fe-4S] Reduction
   2 H+ + FADH2 + SufBCD with two bound [2Fe-2S] clusters → FAD + SufBCD with bound [4Fe-4S] cluster  (baumannia)

115. SUF [4Fe-4S] Transfer
   4 H+ + SufBCD with bound [4Fe-4S] cluster → SufBCD scaffold complex + [4Fe-4S] iron-sulfur cluster  (baumannia)

116. Lipoate synthase
   H+ + NAD+ + 2 S-Adenosyl-L-methionine + [4Fe-4S] iron-sulfur cluster + octanoate (protein bound) → NADH + 2 L-Methionine + [2Fe-2S] iron-sulfur cluster + 2 5-Deoxyadenosine + 2 Fe2+ + lipoate (protein bound)  (baumannia)

117. 5'-deoxyadenosine nuclosidase
   H2O + 5-Deoxyadenosine → Adenine + 5-deoxyribose  (baumannia)

118. Sink to allow lipoate to leave system
   lipoate (protein bound) →  (baumannia)

119. methionine adenosyltransferase
   H2O + ATP + L-Methionine → Phosphate + Diphosphate + S-Adenosyl-L-methionine  (baumannia)

120. Malonyl-CoA methyltransferase
   S-Adenosyl-L-methionine + Malonyl-CoA → S-Adenosyl-L-homocysteine + malonyl-CoA methyl ester  (baumannia)

121. S-adenosylhomocysteine nucleosidase
   H2O + S-Adenosyl-L-homocysteine → Adenine + S-Ribosyl-L-homocysteine  (baumannia)

122. 3-Oxo-glutaryl-[ACP] methyl ester synthase
   H+ + malonyl-CoA methyl ester + Malonyl-[acyl-carrier protein] → CoA + CO2 + 3-Oxo-glutaryl-[acyl-carrier protein] methyl ester  (baumannia)

123. 3-Oxo-glutaryl-[ACP] methyl ester reductase
   H+ + NADPH + 3-Oxo-glutaryl-[acyl-carrier protein] methyl ester → NADP+ + 3-Hydroxyglutaryl-[acyl-carrier protein] methyl ester  (baumannia)

124. 3-Oxo-glutaryl-[ACP] methyl ester dehydratase
   3-Hydroxyglutaryl-[acyl-carrier protein] methyl ester → H2O + Enoylglutaryl-[acyl-carrier protein] methyl ester  (baumannia)

125. Enoylglutaryl-[ACP] methyl ester reductase
   H+ + NADPH + Enoylglutaryl-[acyl-carrier protein] methyl ester → NADP+ + Glutaryl-[acyl-carrier protein] methyl ester  (baumannia)

126. 3-Oxo-pimeloyl-[ACP] methyl ester synthase
   H+ + Malonyl-[acyl-carrier protein] + Glutaryl-[acyl-carrier protein] methyl ester → CO2 + acyl carrier protein + 3-Oxo-pimeloyl-[acyl-carrier protein] methyl ester  (baumannia)

127. Malonyl-CoA-ACP transacylase
   Malonyl-CoA + acyl carrier protein ⇌ CoA + Malonyl-[acyl-carrier protein]  (baumannia)

128. beta-ketoacyl-ACP synthase (2)
   H+ + Acetyl-CoA + Malonyl-[acyl-carrier protein] → CoA + CO2 + Acetoacetyl-ACP  (baumannia)

129. 3-oxoacyl-[acyl-carrier-protein] reductase (n-C4:0)
   H+ + NADPH + Acetoacetyl-ACP → NADP+ + (3R)-3-Hydroxyacyl-[acyl-carrier protein]  (baumannia)

130. 3-hydroxyacyl-[acyl-carrier-protein] dehydratase (n-C4:0)
   (3R)-3-Hydroxyacyl-[acyl-carrier protein] → H2O + But-2-enoyl-[acyl-carrier protein]  (baumannia)

131. enoyl-[acyl-carrier-protein] reductase (NADH) (n-C4:0)
   H+ + NADH + But-2-enoyl-[acyl-carrier protein] → NAD+ + Butyryl-ACP (n-C4:0ACP)  (baumannia)

132. 3-oxoacyl-[acyl-carrier-protein] synthase (n-C6:0)
   H+ + Malonyl-[acyl-carrier protein] + Butyryl-ACP (n-C4:0ACP) → CO2 + acyl carrier protein + 3-Oxohexanoyl-[acyl-carrier protein]  (baumannia)

133. 3-oxoacyl-[acyl-carrier-protein] reductase (n-C6:0)
   H+ + NADPH + 3-Oxohexanoyl-[acyl-carrier protein] → NADP+ + (R)-3-Hydroxyhexanoyl-[acyl-carrier protein]  (baumannia)

134. 3-hydroxyacyl-[acyl-carrier-protein] dehydratase (n-C6:0)
   (R)-3-Hydroxyhexanoyl-[acyl-carrier protein] → H2O + trans-Hex-2-enoyl-[acyl-carrier protein]  (baumannia)

135. enoyl-[acyl-carrier-protein] reductase (NADH) (n-C6:0)
   H+ + NADH + trans-Hex-2-enoyl-[acyl-carrier protein] → NAD+ + Hexanoyl-ACP (n-C6:0ACP)  (baumannia)

136. 3-oxoacyl-[acyl-carrier-protein] synthase (n-C8:0)
   H+ + Malonyl-[acyl-carrier protein] + Hexanoyl-ACP (n-C6:0ACP) → CO2 + acyl carrier protein + 3-Oxooctanoyl-[acyl-carrier protein]  (baumannia)

137. 3-oxoacyl-[acyl-carrier-protein] reductase (n-C8:0)
   H+ + NADPH + 3-Oxooctanoyl-[acyl-carrier protein] → NADP+ + (R)-3-Hydroxyoctanoyl-[acyl-carrier protein]  (baumannia)

138. 3-hydroxyacyl-[acyl-carrier-protein] dehydratase (n-C8:0)
   (R)-3-Hydroxyoctanoyl-[acyl-carrier protein] → H2O + trans-Oct-2-enoyl-[acyl-carrier protein]  (baumannia)

139. enoyl-[acyl-carrier-protein] reductase (NADH) (n-C8:0)
   H+ + NADH + trans-Oct-2-enoyl-[acyl-carrier protein] → NAD+ + Octanoyl-ACP (n-C8:0ACP)  (baumannia)

140. 3-oxoacyl-[acyl-carrier-protein] synthase (n-C10:0)
   H+ + Malonyl-[acyl-carrier protein] + Octanoyl-ACP (n-C8:0ACP) → CO2 + acyl carrier protein + 3-Oxodecanoyl-[acyl-carrier protein]  (baumannia)

141. 3-oxoacyl-[acyl-carrier-protein] reductase (n-C10:0)
   H+ + NADPH + 3-Oxodecanoyl-[acyl-carrier protein] → NADP+ + (R)-3-Hydroxydecanoyl-[acyl-carrier protein]  (baumannia)

142. 3-hydroxyacyl-[acyl-carrier-protein] dehydratase (n-C10:0)
   (R)-3-Hydroxydecanoyl-[acyl-carrier protein] → H2O + trans-Dec-2-enoyl-[acyl-carrier protein]  (baumannia)

143. enoyl-[acyl-carrier-protein] reductase (NADH) (n-C10:0)
   H+ + NADH + trans-Dec-2-enoyl-[acyl-carrier protein] → NAD+ + Decanoyl-ACP (n-C10:0ACP)  (baumannia)

144. 3-oxoacyl-[acyl-carrier-protein] synthase (n-C12:0)
   H+ + Malonyl-[acyl-carrier protein] + Decanoyl-ACP (n-C10:0ACP) → CO2 + acyl carrier protein + 3-Oxododecanoyl-[acyl-carrier protein]  (baumannia)

145. 3-oxoacyl-[acyl-carrier-protein] reductase (n-C12:0)
   H+ + NADPH + 3-Oxododecanoyl-[acyl-carrier protein] ⇌ NADP+ + (R)-3-Hydroxydodecanoyl-[acyl-carrier protein]  (baumannia)

146. 3-hydroxyacyl-[acyl-carrier-protein] dehydratase (n-C12:0)
   (R)-3-Hydroxydodecanoyl-[acyl-carrier protein] → H2O + trans-Dodec-2-enoyl-[acyl-carrier protein]  (baumannia)

147. enoyl-[acyl-carrier-protein] reductase (NADH) (n-C12:0)
   H+ + NADH + trans-Dodec-2-enoyl-[acyl-carrier protein] → NAD+ + Dodecanoyl-ACP (n-C12:0ACP)  (baumannia)

148. 3-oxoacyl-[acyl-carrier-protein] synthase (n-C14:0)
   H+ + Malonyl-[acyl-carrier protein] + Dodecanoyl-ACP (n-C12:0ACP) → CO2 + acyl carrier protein + 3-Oxotetradecanoyl-[acyl-carrier protein]  (baumannia)

149. 3-oxoacyl-[acyl-carrier-protein] reductase (n-C14:0)
   H+ + NADPH + 3-Oxotetradecanoyl-[acyl-carrier protein] ⇌ NADP+ + (R)-3-Hydroxytetradecanoyl-[acyl-carrier protein]  (baumannia)

150. 3-hydroxyacyl-[acyl-carrier-protein] dehydratase (n-C14:0)
   (R)-3-Hydroxytetradecanoyl-[acyl-carrier protein] → H2O + trans-Tetradec-2-enoyl-[acyl-carrier protein]  (baumannia)

151. enoyl-[acyl-carrier-protein] reductase (NADH) (n-C14:0)
   H+ + NADH + trans-Tetradec-2-enoyl-[acyl-carrier protein] → NAD+ + Myristoyl-ACP (n-C14:0ACP)  (baumannia)

152. 3-oxoacyl-[acyl-carrier-protein] synthase (n-C16:0)
   H+ + Malonyl-[acyl-carrier protein] + Myristoyl-ACP (n-C14:0ACP) → CO2 + acyl carrier protein + 3-Oxohexadecanoyl-[acyl-carrier protein]  (baumannia)

153. 3-oxoacyl-[acyl-carrier-protein] reductase (n-C16:0)
   H+ + NADPH + 3-Oxohexadecanoyl-[acyl-carrier protein] ⇌ NADP+ + R-3-hydroxypalmitoyl-[acyl-carrier protein]  (baumannia)

154. 3-hydroxyacyl-[acyl-carrier-protein] dehydratase (n-C16:0)
   R-3-hydroxypalmitoyl-[acyl-carrier protein] → H2O + trans-Hexadec-2-enoyl-[acyl-carrier protein]  (baumannia)

155. enoyl-[acyl-carrier-protein] reductase (NADH) (n-C16:0)
   H+ + NADH + trans-Hexadec-2-enoyl-[acyl-carrier protein] → NAD+ + Palmitoyl-ACP (n-C16:0ACP)  (baumannia)

156. 3-oxoacyl-[acyl-carrier-protein] synthase (n-C18:0)
   H+ + Malonyl-[acyl-carrier protein] + Palmitoyl-ACP (n-C16:0ACP) → CO2 + acyl carrier protein + 3-Oxooctadecanoyl-[acyl-carrier protein]  (baumannia)

157. 3-oxoacyl-[acyl-carrier-protein] reductase (n-C18:0)
   H+ + NADPH + 3-Oxooctadecanoyl-[acyl-carrier protein] ⇌ NADP+ + (R)-3-Hydroxyoctadecanoyl-[acyl-carrier protein]  (baumannia)

158. 3-hydroxyacyl-[acyl-carrier-protein] dehydratase (n-C18:0)
   (R)-3-Hydroxyoctadecanoyl-[acyl-carrier protein] → H2O + trans-octadec-2-enoyl-[acyl-carrier protein]  (baumannia)

159. enoyl-[acyl-carrier-protein] reductase (NADH) (n-C18:0)
   H+ + NADH + trans-octadec-2-enoyl-[acyl-carrier protein] → NAD+ + Octadecanoyl-ACP (n-C18:0ACP)  (baumannia)

160. glycerol-3-phosphate acyltransferase (C18:0)
   Octadecanoyl-ACP (n-C18:0ACP) + Glycerol 3-phosphate → acyl carrier protein + 1-octadecanoyl-sn-glycerol 3-phosphate  (baumannia)

161. 1-octadecanoyl-sn-glycerol 3-phosphate O-acyltransferase (n-C18:0)
   Octadecanoyl-ACP (n-C18:0ACP) + 1-octadecanoyl-sn-glycerol 3-phosphate → acyl carrier protein + 1,2-dioctadecanoyl-sn-glycerol 3-phosphate  (baumannia)

162. Acetyl-CoA ACP transacylase
   Acetyl-CoA + acyl carrier protein ⇌ CoA + Acetyl-ACP  (baumannia)

163. beta-ketoacyl-ACP synthase
   H+ + Malonyl-[acyl-carrier protein] + Acetyl-ACP → CO2 + acyl carrier protein + Acetoacetyl-ACP  (baumannia)

164. CDP-diacylglycerol synthetase (n-C18:0)
   H+ + CTP + 1,2-dioctadecanoyl-sn-glycerol 3-phosphate → Diphosphate + CDP-1,2-dioctadecanoylglycerol  (baumannia)

165. Phosphatidylglycerol synthase (n-C18:0)
   Glycerol 3-phosphate + CDP-1,2-dioctadecanoylglycerol → H+ + CMP + Phosphatidylglycerophosphate (dioctadecanoyl, n-C18:0)  (baumannia)

166. phosphatidylglycerol phosphate phosphatase (n-C18:0)
   H2O + Phosphatidylglycerophosphate (dioctadecanoyl, n-C18:0) → Phosphate + Phosphatidylglycerol (dioctadecanoyl, n-C18:0)  (baumannia)

167. cardiolipin synthase (periplasmic, n-C18:0)
   2 Phosphatidylglycerol (dioctadecanoyl, n-C18:0) → Glycerol + Cardiolipin (tetraoctadecanoyl, n-C18:0)  (baumannia)

168. Sink to allow Glycerol to leave system
   Glycerol →  (baumannia)

169. Phosphatidylserine syntase (n-C18:0)
   L-Serine + CDP-1,2-dioctadecanoylglycerol → H+ + CMP + phosphatidylserine (dioctadecanoyl, n-C18:0)  (baumannia)

170. Phosphatidylserine decarboxylase (n-C18:0)
   H+ + phosphatidylserine (dioctadecanoyl, n-C18:0) → CO2 + phosphatidylethanolamine (dioctadecanoyl, n-C18:0)  (baumannia)

171. enoyl-[acyl-carrier-protein] reductase (NADPH) (n-C18:0)
   H+ + NADPH + trans-octadec-2-enoyl-[acyl-carrier protein] → NADP+ + Octadecanoyl-ACP (n-C18:0ACP)  (baumannia)

172. glycerol-3-phosphate acyltransferase (C16:0)
   Palmitoyl-ACP (n-C16:0ACP) + Glycerol 3-phosphate → acyl carrier protein + 1-hexadecanoyl-sn-glycerol 3-phosphate  (baumannia)

173. 1-hexadecanoyl-sn-glycerol 3-phosphate O-acyltransferase (n-C16:0)
   Palmitoyl-ACP (n-C16:0ACP) + 1-hexadecanoyl-sn-glycerol 3-phosphate → acyl carrier protein + 1,2-dihexadecanoyl-sn-glycerol 3-phosphate  (baumannia)

174. CDP-diacylglycerol synthetase (n-C16:0)
   H+ + CTP + 1,2-dihexadecanoyl-sn-glycerol 3-phosphate → Diphosphate + CDP-1,2-dihexadecanoylglycerol  (baumannia)

175. Phosphatidylglycerol synthase (n-C16:0)
   Glycerol 3-phosphate + CDP-1,2-dihexadecanoylglycerol → H+ + CMP + Phosphatidylglycerophosphate (dihexadecanoyl, n-C16:0)  (baumannia)

176. phosphatidylglycerol phosphate phosphatase (n-C16:0)
   H2O + Phosphatidylglycerophosphate (dihexadecanoyl, n-C16:0) → Phosphate + Phosphatidylglycerol (dihexadecanoyl, n-C16:0)  (baumannia)

177. cardiolipin synthase (periplasmic, n-C16:0)
   2 Phosphatidylglycerol (dihexadecanoyl, n-C16:0) → Glycerol + Cardiolipin (tetrahexadecanoyl, n-C16:0)  (baumannia)

178. Phosphatidylserine syntase (n-C16:0)
   L-Serine + CDP-1,2-dihexadecanoylglycerol → H+ + CMP + phosphatidylserine (dihexadecanoyl, n-C16:0)  (baumannia)

179. Phosphatidylserine decarboxylase (n-C16:0)
   H+ + phosphatidylserine (dihexadecanoyl, n-C16:0) → CO2 + phosphatidylethanolamine (dihexadecanoyl, n-C16:0)  (baumannia)

180. enoyl-[acyl-carrier-protein] reductase (NADPH) (n-C16:0)
   H+ + NADPH + trans-Hexadec-2-enoyl-[acyl-carrier protein] → NADP+ + Palmitoyl-ACP (n-C16:0ACP)  (baumannia)

181. glycerol-3-phosphate acyltransferase (C14:0)
   Myristoyl-ACP (n-C14:0ACP) + Glycerol 3-phosphate → acyl carrier protein + 1-tetradecanoyl-sn-glycerol 3-phosphate  (baumannia)

182. 1-tetradecanoyl-sn-glycerol 3-phosphate O-acyltransferase (n-C14:0)
   Myristoyl-ACP (n-C14:0ACP) + 1-tetradecanoyl-sn-glycerol 3-phosphate → acyl carrier protein + 1,2-ditetradecanoyl-sn-glycerol 3-phosphate  (baumannia)

183. CDP-diacylglycerol synthetase (n-C14:0)
   H+ + CTP + 1,2-ditetradecanoyl-sn-glycerol 3-phosphate → Diphosphate + CDP-1,2-ditetradecanoylglycerol  (baumannia)

184. Phosphatidylglycerol synthase (n-C14:0)
   Glycerol 3-phosphate + CDP-1,2-ditetradecanoylglycerol → H+ + CMP + Phosphatidylglycerophosphate (ditetradecanoyl, n-C14:0)  (baumannia)

185. phosphatidylglycerol phosphate phosphatase (n-C14:0)
   H2O + Phosphatidylglycerophosphate (ditetradecanoyl, n-C14:0) → Phosphate + Phosphatidylglycerol (ditetradecanoyl, n-C14:0)  (baumannia)

186. cardiolipin synthase (periplasmic, n-C14:0)
   2 Phosphatidylglycerol (ditetradecanoyl, n-C14:0) → Glycerol + Cardiolipin (tetratetradecanoyl, n-C14:0)  (baumannia)

187. Phosphatidylserine syntase (n-C14:0)
   L-Serine + CDP-1,2-ditetradecanoylglycerol → H+ + CMP + phosphatidylserine (ditetradecanoyl, n-C14:0)  (baumannia)

188. Phosphatidylserine decarboxylase (n-C14:0)
   H+ + phosphatidylserine (ditetradecanoyl, n-C14:0) → CO2 + phosphatidylethanolamine (ditetradecanoyl, n-C14:0)  (baumannia)

189. enoyl-[acyl-carrier-protein] reductase (NADPH) (n-C14:0)
   H+ + NADPH + trans-Tetradec-2-enoyl-[acyl-carrier protein] → NADP+ + Myristoyl-ACP (n-C14:0ACP)  (baumannia)

190. glycerol-3-phosphate acyltransferase (C12:0)
   Dodecanoyl-ACP (n-C12:0ACP) + Glycerol 3-phosphate → acyl carrier protein + 1-dodecanoyl-sn-glycerol 3-phosphate  (baumannia)

191. 1-tetradecanoyl-sn-glycerol 3-phosphate O-acyltransferase (n-C12:0)
   Dodecanoyl-ACP (n-C12:0ACP) + 1-dodecanoyl-sn-glycerol 3-phosphate → acyl carrier protein + 1,2-didodecanoyl-sn-glycerol 3-phosphate  (baumannia)

192. CDP-diacylglycerol synthetase (n-C12:0)
   H+ + CTP + 1,2-didodecanoyl-sn-glycerol 3-phosphate → Diphosphate + CDP-1,2-didodecanoylglycerol  (baumannia)

193. Phosphatidylglycerol synthase (n-C12:0)
   Glycerol 3-phosphate + CDP-1,2-didodecanoylglycerol → H+ + CMP + Phosphatidylglycerophosphate (didodecanoyl, n-C12:0)  (baumannia)

194. phosphatidylglycerol phosphate phosphatase (n-C12:0)
   H2O + Phosphatidylglycerophosphate (didodecanoyl, n-C12:0) → Phosphate + Phosphatidylglycerol (didodecanoyl, n-C12:0)  (baumannia)

195. cardiolipin synthase (periplasmic, n-C12:0)
   2 Phosphatidylglycerol (didodecanoyl, n-C12:0) → Cardiolipin (tetradodecanoyl, n-C12:0) + Glycerol  (baumannia)

196. Phosphatidylserine syntase (n-C12:0)
   L-Serine + CDP-1,2-didodecanoylglycerol → H+ + CMP + phosphatidylserine (didodecanoyl, n-C12:0)  (baumannia)

197. Phosphatidylserine decarboxylase (n-C12:0)
   H+ + phosphatidylserine (didodecanoyl, n-C12:0) → CO2 + phosphatidylethanolamine (didodecanoyl, n-C12:0)  (baumannia)